bin.57 (ParkinsonLab/Chicken_microbiome): fatty acid biosynthesis initiation I
Organism: an organism or community that the file does not name
9 reactions and 1 gene.

- H+ + Octanoyl-ACP + Malonyl-acyl-carrierprotein- -> CO2 + 3-oxodecanoyl-acp + ACP in the cytosol. Octanoyl-[acyl-carrier protein]:malonyl-[acyl-carrier-protein] C-acyltransferase (decarboxylating) (EC 2.3.1.85, 2.3.1.86), encoded by k141_518406_1736_189. KEGG R04960; MetaNetX MNXR109251.
- Acetyl-CoA + ACP <-> CoA + Acetyl-ACP in the cytosol. acetyl-CoA:[acyl-carrier-protein] S-acetyltransferase (EC 2.3.1.85, 2.3.1.86), encoded by k141_518406_1736_189. KEGG R01624; MetaNetX MNXR95376.
- H+ + Malonyl-acyl-carrierprotein- + Acetyl-ACP -> CO2 + Acetoacetyl-ACP + ACP in the cytosol. Acyl-[acyl-carrier-protein]:malonyl-[acyl-carrier-protein] C-acyltransferase (decarboxylating) (EC 2.3.1.85, 2.3.1.86), encoded by k141_518406_1736_189. KEGG R04355; MetaNetX MNXR100912.
- ACP + Malonyl-CoA -> CoA + Malonyl-acyl-carrierprotein- in the cytosol. Malonyl-CoA:[acyl-carrier-protein] S-malonyltransferase (EC 2.3.1.85, 2.3.1.86), encoded by k141_518406_1736_189. KEGG R01626; MetaNetX MNXR101421.
- H+ + Myristoyl-ACP + Malonyl-acyl-carrierprotein- -> CO2 + 3-oxohexadecanoyl-acp + ACP in the cytosol. Tetradecanoyl-[acyl-carrier protein]:malonyl-[acyl-carrier-protein] C-acyltransferase (decarboxylating) (EC 2.3.1.85, 2.3.1.86), encoded by k141_518406_1736_189. KEGG R04968; MetaNetX MNXR109257.
- H+ + Dodecanoyl-ACP + Malonyl-acyl-carrierprotein- -> CO2 + 3-oxotetradecanoyl-acp + ACP in the cytosol. dodecanoyl-[acyl-carrier-protein]:malonyl-[acyl-carrier-protein] C-acyltransferase (decarboxylating) (EC 2.3.1.85, 2.3.1.86), encoded by k141_518406_1736_189. KEGG R04726; MetaNetX MNXR109082.
- H+ + Butyryl-ACP + Malonyl-acyl-carrierprotein- -> CO2 + 3-Oxohexanoyl-[acp] + ACP in the cytosol. butyryl-[acyl-carrier protein]:malonyl-[acyl-carrier-protein] C-acyltransferase (decarboxylating) (EC 2.3.1.85, 2.3.1.86), encoded by k141_518406_1736_189. KEGG R04952; MetaNetX MNXR109245.
- H+ + Decanoyl-ACP + Malonyl-acyl-carrierprotein- -> CO2 + 3-oxododecanoyl-acp + ACP in the cytosol. Decanoyl-[acyl-carrier protein]:malonyl-[acyl-carrier-protein] C-acyltransferase (decarboxylating) (EC 2.3.1.85, 2.3.1.86), encoded by k141_518406_1736_189. KEGG R04963; MetaNetX MNXR109254.
- H+ + Hexanoyl-ACP + Malonyl-acyl-carrierprotein- -> CO2 + 3-oxooctanoyl-acp + ACP in the cytosol. hexanoyl-[acyl-carrier protein]:malonyl-[acyl-carrier-protein] C-acyltransferase (decarboxylating) (EC 2.3.1.85, 2.3.1.86), encoded by k141_518406_1736_189. KEGG R04957; MetaNetX MNXR109248.